iSynCJ816 (hongzhonglu/AlphaGEM): ROS Detoxification
Organism: an organism or community that the file does not name
3 reactions and 3 genes.
The model file names no subsystems; reactions are grouped by the subsystem or pathway that their identifiers have in BiGG, VMH, KEGG or MetaCyc, so a group may be only a fragment of its pathway.

1. Catalase, EC 1.11.1.21, 1.11.1.6
   2 Hydrogen peroxide -> 2 H2O + O2  (cytosol)
   Genes: katG

2. Superoxide dismutase, EC 1.15.1.1
   2 H+ + 2 Superoxide anion -> Hydrogen peroxide + O2  (cytosol)
   Genes: SYNPCC7942_RS04145

3. Catalase, EC 1.11.1.21, 1.11.1.6
   2 Hydrogen peroxide -> 2 H2O + O2  (cytosol)
   Genes: SYNPCC7942_RS08445

Genes: katG, SYNPCC7942_RS04145, SYNPCC7942_RS08445